1189613.3 (emmamglass/ProbioticsAndWomensHealth): Fatty acid biosynthesis
Organism: Staphylococcus massiliensis CCUG 55927
42 reactions and 17 genes.
The model file names no subsystems; reactions are grouped by the subsystem or pathway that their identifiers have in BiGG, VMH, KEGG or MetaCyc, so a group may be only a fragment of its pathway.
Gene identifiers with a prefix, such as ssif:AL483_01870, appear to be sequence matches in KEGG and can belong to other species.

- (R)-3-Hydroxyoctanoyl-[acyl-carrier protein] <-> (2E)-Octenoyl-[acp] + H2O in the cytosol. Fatty-Acid Synthase (EC 2.3.1.85, 2.3.1.86, 4.2.1.58), encoded by ssif:AL483_01870.
- NADPH + H+ + (2E)-Octenoyl-[acp] <-> NADP + Octanoyl-ACP in the cytosol. Enoyl-[Acyl-Carrier-Protein] Reductase (Nadph) (N-C8:0) (EC 1.3.1.10, 1.3.1.39, 2.3.1.85), encoded by sdo:SD1155_07375.
- Octanoyl-ACP + H2O <-> octanoate + H+ + ACP in the cytosol. Fatty-Acyl-Acp Hydrolase (N-C8:0) (EC 3.1.2.-, 3.1.2.14), encoded by bson:S101395_02058.
- H+ + Malonyl-CoA + ACP <-> Malonyl-acyl-carrierprotein- + CoA in the cytosol. FabD (EC 2.3.1.39, 2.3.1.85, 2.3.1.86), encoded by suh:SAMSHR1132_10710.
- Butyryl-ACP + Malonyl-acyl-carrierprotein- <-> CO2 + 3-Oxohexanoyl-[acp] + ACP in the cytosol. 3-oxo-hexanoyl-[acyl-carrier protein] synthase (EC 2.3.1.179, 2.3.1.180, 2.3.1.41), encoded by ssp:SSP1797.
- NADP + D-3-Hydroxyhexanoyl-[acp] <-> 3-Oxohexanoyl-[acp] + NADPH in the cytosol. 3-Hydroxyhexanoyl-[Acyl-Carrier Protein] Reductase (EC 1.1.1.100, 2.3.1.85, 2.3.1.86), encoded by snl:BJD96_08250 or schr:DWB92_07455 or pej:FYC62_11800 or gfo:GFO_1767 or scar:DWB96_08230.
- Decanoyl-ACP + H2O <-> Decanoate + H+ + ACP in the cytosol. Fatty-Acyl-Acp Hydrolase (N-C10:0) (EC 3.1.2.-, 3.1.2.14), encoded by bson:S101395_02058.
- Dodecanoyl-ACP + H2O <-> ddca + H+ + ACP in the cytosol. 3.1.2.21-RXN (EC 3.1.2.14), encoded by bson:S101395_02058.
- Myristoyl-ACP + Malonyl-acyl-carrierprotein- <-> CO2 + 3-oxohexadecanoyl-acp + ACP in the cytosol. 3-oxoacyl-[acyl-carrier-protein] synthase (EC 2.3.1.179, 2.3.1.180, 2.3.1.41), encoded by ssp:SSP1797.
- NADP + 2 H+ + R-3-hydroxypalmitoyl-acyl-carrierprotein- <-> 3-oxohexadecanoyl-acp + NADPH in the cytosol. (3R)-3-Hydroxypalmitoyl-[acyl-carrier-protein]:NADP+ oxidoreductase (EC 1.1.1.100, 2.3.1.85, 2.3.1.86), encoded by snl:BJD96_08250 or schr:DWB92_07455 or pej:FYC62_11800 or gfo:GFO_1767 or scar:DWB96_08230.
- Octanoyl-ACP + Malonyl-acyl-carrierprotein- <-> CO2 + 3-oxodecanoyl-acp + ACP in the cytosol. 3-oxo-decanoyl-[acyl-carrier protein] synthase (EC 2.3.1.179, 2.3.1.180, 2.3.1.41), encoded by ssp:SSP1797.
- NADP + (R)-3-Hydroxydecanoyl-[acyl-carrier protein] <-> 3-oxodecanoyl-acp + NADPH + H+ in the cytosol. (3R)-3-Hydroxydecanoyl-[acyl-carrier-protein]:NADP+ oxidoreductase (EC 1.1.1.100, 2.3.1.85, 2.3.1.86), encoded by snl:BJD96_08250 or schr:DWB92_07455 or pej:FYC62_11800 or gfo:GFO_1767 or scar:DWB96_08230.
- Dodecanoyl-ACP + Malonyl-acyl-carrierprotein- <-> CO2 + 3-oxotetradecanoyl-acp + ACP in the cytosol. Beta-Ketoacyl-Acp Synthetase (EC 2.3.1.179, 2.3.1.180, 2.3.1.41), encoded by ssp:SSP1797.
- NADP + HMA <-> 3-oxotetradecanoyl-acp + NADPH in the cytosol. 3-Oxo-Meristoyl-[Acyl-Carrier Protein] Reductase (EC 1.1.1.100, 2.3.1.85, 2.3.1.86), encoded by snl:BJD96_08250 or schr:DWB92_07455 or pej:FYC62_11800 or gfo:GFO_1767 or scar:DWB96_08230.
- Hexanoyl-ACP + H+ + Malonyl-acyl-carrierprotein- <-> CO2 + 3-oxooctanoyl-acp + ACP in the cytosol. 3-oxo-octanoyl-[acyl-carrier protein] synthase (EC 2.3.1.179, 2.3.1.180, 2.3.1.41), encoded by ssp:SSP1797.
- NADP + (R)-3-Hydroxyoctanoyl-[acyl-carrier protein] <-> 3-oxooctanoyl-acp + NADPH + H+ in the cytosol. (3R)-3-Hydroxyoctanoyl-[acyl-carrier-protein]:NADP+ oxidoreductase (EC 1.1.1.100, 2.3.1.85, 2.3.1.86), encoded by snl:BJD96_08250 or schr:DWB92_07455 or pej:FYC62_11800 or gfo:GFO_1767 or scar:DWB96_08230.
- Acetyl-ACP + Malonyl-acyl-carrierprotein- <-> CO2 + Acetoacetyl-ACP + ACP in the cytosol. Acetoacetyl-[Acyl-Carrier Protein] Synthase (EC 2.3.1.179, 2.3.1.180, 2.3.1.41), encoded by ssp:SSP1797.
- NADP + (R)-3-Hydroxybutanoyl-[acyl-carrier protein] <-> Acetoacetyl-ACP + NADPH in the cytosol. (3R)-3-Hydroxybutanoyl-[acyl-carrier protein]:NADP+ oxidoreductase (EC 1.1.1.100, 2.3.1.85, 2.3.1.86), encoded by snl:BJD96_08250 or schr:DWB92_07455 or pej:FYC62_11800 or gfo:GFO_1767 or scar:DWB96_08230.
- Decanoyl-ACP + Malonyl-acyl-carrierprotein- <-> CO2 + 3-oxododecanoyl-acp + ACP in the cytosol. 3-oxo-dodecanoyl-[acyl-carrier protein] synthase (EC 2.3.1.179, 2.3.1.180, 2.3.1.41), encoded by ssp:SSP1797.
- NADP + D-3-Hydroxydodecanoyl-[acp] <-> 3-oxododecanoyl-acp + NADPH in the cytosol. 3-Oxo-Dodecanoyl-[Acyl-Carrier Protein] Reductase (EC 1.1.1.100, 2.3.1.85, 2.3.1.86), encoded by snl:BJD96_08250 or schr:DWB92_07455 or pej:FYC62_11800 or gfo:GFO_1767 or scar:DWB96_08230.
- hexadecanoyl-acp + H+ + Malonyl-acyl-carrierprotein- <-> 3-Oxostearoyl-[acp] + CO2 + ACP in the cytosol. 3-Oxoacyl-[Acyl-Carrier-Protein] Synthase Homolog (EC 2.3.1.-, 2.3.1.179, 2.3.1.41), encoded by ssp:SSP1797.
- NAD + Octanoyl-ACP <-> NADH + H+ + (2E)-Octenoyl-[acp] in the cytosol. Trans Oct-2-Enoyl-[Acp] Reductase (EC 1.3.1.9, 2.3.1.86), encoded by sdo:SD1155_07375.
- D-3-Hydroxyhexanoyl-[acp] <-> (2E)-Hexenoyl-[acp] + H2O in the cytosol. Fatty-Acid Synthase (EC 2.3.1.85, 2.3.1.86, 4.2.1.58), encoded by ssif:AL483_01870.
- NADPH + H+ + (2E)-Hexenoyl-[acp] <-> NADP + Hexanoyl-ACP in the cytosol. Enoyl-[Acyl-Carrier-Protein] Reductase (Nadph) (N-C6:0) (EC 1.3.1.10, 1.3.1.39, 2.3.1.85), encoded by sdo:SD1155_07375.
- NAD + Hexanoyl-ACP <-> NADH + H+ + (2E)-Hexenoyl-[acp] in the cytosol. Trans Hex-2-Enoyl-[Acp]-Reductase (EC 1.3.1.9, 2.3.1.86), encoded by sdo:SD1155_07375.
- (R)-3-Hydroxydecanoyl-[acyl-carrier protein] <-> (2E)-Decenoyl-[acp] + H2O + H+ in the cytosol. Fatty-Acid Synthase (EC 2.3.1.85, 2.3.1.86, 4.2.1.58), encoded by ssif:AL483_01870.
- NAD + Decanoyl-ACP <-> NADH + 2 H+ + (2E)-Decenoyl-[acp] in the cytosol. 2enoyl-acp reductase (c10:0) (EC 1.3.1.9, 2.3.1.86), encoded by sdo:SD1155_07375.
- NADPH + 2 H+ + (2E)-Decenoyl-[acp] <-> NADP + Decanoyl-ACP in the cytosol. Enoyl-[Acyl-Carrier-Protein] Reductase (Nadph) (N-C10:0) (EC 1.3.1.10, 2.3.1.85), encoded by sdo:SD1155_07375.
- (R)-3-Hydroxybutanoyl-[acyl-carrier protein] <-> But-2-enoyl-[acyl-carrier protein] + H2O in the cytosol. Crotonoyl-[Acyl-Carrier-Protein] Hydratase (EC 4.2.1.58), encoded by ssif:AL483_01870.
- NAD + Butyryl-ACP <-> NADH + 2 H+ + But-2-enoyl-[acyl-carrier protein] in the cytosol. 2enoyl-acp reductase (c4:0) (EC 1.3.1.9, 2.3.1.86), encoded by sdo:SD1155_07375.
- NADPH + 2 H+ + But-2-enoyl-[acyl-carrier protein] <-> NADP + Butyryl-ACP in the cytosol. Enoyl-[Acyl-Carrier-Protein] Reductase (Nadph) (N-C4:0) (EC 1.3.1.10), encoded by sdo:SD1155_07375.
- D-3-Hydroxydodecanoyl-[acp] <-> (2E)-Dodecenoyl-[acp] + H2O in the cytosol. Fatty-Acid Synthase (EC 2.3.1.85, 2.3.1.86, 4.2.1.58), encoded by ssif:AL483_01870.
- NAD + Dodecanoyl-ACP <-> NADH + 2 H+ + (2E)-Dodecenoyl-[acp] in the cytosol. Trans Dodec-2-Enoyl-[Acp] Reductase (EC 1.3.1.9, 2.3.1.86), encoded by sdo:SD1155_07375.
- NADPH + 2 H+ + (2E)-Dodecenoyl-[acp] <-> NADP + Dodecanoyl-ACP in the cytosol. Enoyl-[Acyl-Carrier-Protein] Reductase (Nadph) (N-C12:0) (EC 1.3.1.10, 1.3.1.39, 2.3.1.85), encoded by sdo:SD1155_07375.
- HMA <-> (2E)-Tetradecenoyl-[acp] + H2O in the cytosol. Fatty-Acid Synthase (EC 2.3.1.85, 2.3.1.86, 4.2.1.59), encoded by ssif:AL483_01870.
- NAD + Myristoyl-ACP <-> NADH + 2 H+ + (2E)-Tetradecenoyl-[acp] in the cytosol. C-acyltransferase(decarboxylating, oxoacyl- and enoyl-reducing) (EC 1.3.1.9, 2.3.1.86), encoded by sdo:SD1155_07375.
- NADP + Myristoyl-ACP <-> NADPH + 2 H+ + (2E)-Tetradecenoyl-[acp] in the cytosol. C-acyltransferase(decarboxylating, oxoacyl- and enoyl-reducing and (EC 1.3.1.10, 2.3.1.85), encoded by sdo:SD1155_07375.
- R-3-hydroxypalmitoyl-acyl-carrierprotein- + 2 H+ <-> (2E)-Hexadecenoyl-[acp] + H2O in the cytosol. Fatty-Acid Synthase (EC 2.3.1.85, 2.3.1.86, 4.2.1.61), encoded by ssif:AL483_01870.
- NADPH + H+ + (2E)-Hexadecenoyl-[acp] <-> NADP + hexadecanoyl-acp in the cytosol. Hexadecanoyl-[Acyl-Carrier Protein:Malonyl-Coa (EC 1.3.1.10, 2.3.1.85), encoded by sdo:SD1155_07375.
- NAD + hexadecanoyl-acp <-> NADH + H+ + (2E)-Hexadecenoyl-[acp] in the cytosol. 2enoyl-acp reductase (c16:0) (EC 1.3.1.9, 2.3.1.86), encoded by sdo:SD1155_07375.
- Acetyl-CoA + ATP + H2CO3 -> Malonyl-CoA + ADP + Phosphate + H+ in the cytosol. ACCOACr (EC 6.4.1.2), encoded by shu:SHYC_06535 or smus:C7J88_01990 or sscz:RN70_06325 or swa:A284_05295 or scv:A4G25_01715 or sca:SCA_1306.
- Palmitate + ATP + CoA -> Palmitoyl-CoA + PPi + AMP + H+ in the cytosol. Acyl-Coenzyme A Ligase (EC 6.2.1.3), encoded by seqo:SE1039_04020.

Genes: ssif:AL483_01870, shu:SHYC_06535, smus:C7J88_01990, sscz:RN70_06325, swa:A284_05295, scv:A4G25_01715, sca:SCA_1306, snl:BJD96_08250, schr:DWB92_07455, pej:FYC62_11800, gfo:GFO_1767, scar:DWB96_08230, seqo:SE1039_04020, suh:SAMSHR1132_10710, bson:S101395_02058, ssp:SSP1797, sdo:SD1155_07375